blankName (QuantitativeBiology/ai-hackathon-humangem): Acylglycerides metabolism
Organism: Homo sapiens
21 reactions and 38 genes.

1. MAR00001, EC 3.1.1.34, 3.1.1.23
   chylomicron -> chylomicron remnant + 77243 TAG-chylomicron pool  (extracellular)
   Genes: MGLL or ABHD12 or SDC1 or ABHD6 or LPL or GPIHBP1
   Evidence: PMID 3942763, 1279089, 5057882, 8728311, 16200213

2. triacylglycerol acylhydrolase, EC 3.1.1.34
   H2O + TAG-chylomicron pool -> 1,2-diacylglycerol-chylomicron pool + fatty acid-chylomicron pool  (extracellular)
   Genes: LPL

3. 1,2-diacyl-sn-glycerol acylhydrolase, EC 3.1.1.3
   1,2-diacylglycerol-chylomicron pool + H2O -> 1-acylglycerol-chylomicron pool + fatty acid-chylomicron pool  (extracellular)
   Genes: PNPLA4 or LIPE or PNPLA3 or LIPG or AADAC or DAGLA or DAGLB or LIPC or CEL or PNLIP or PNPLA2 or LIPF or PNLIPRP1 or PNLIPRP3 or PNLIPRP2
   Evidence: PMID 11040182, 1379598, 11812220, 15224187

4. 1-acylglycerol acylhydrolase, EC 3.1.1.23
   1-acylglycerol-chylomicron pool + H2O -> glycerol + fatty acid-chylomicron pool  (cytosol)
   Genes: MGLL or ABHD12 or ABHD6
   Evidence: PMID 2318975, 15272052, 8526865, 889853, 9341166

5. sn-Glycerol-3-phosphate:(acceptor) 2-oxidoreductase, EC 1.1.5.3
   FAD + sn-glycerol-3-phosphate -> DHAP + FADH2  (mitochondria)
   Genes: GPD2
   Evidence: PMID 11955283, 2115809, 2923620, 3338458, 340460, 8401296, 8549872, 8579375, 9171333, 9244403, 9559543, 7821823, 8687421, 8163052

6. 1,2-diacyl-sn-glycerol acylhydrolase, EC 3.1.1.3
   1,2-diacylglycerol-LD-PI pool + H2O -> 1-acylglycerol-LD-PI pool + H+ + fatty acid pool  (cytosol)
   Genes: PNPLA4 or LIPE or PNPLA3 or LIPG or AADAC or DAGLA or DAGLB or LIPC or CEL or PNLIP or PNPLA2 or LIPF or PNLIPRP1 or PNLIPRP3 or PNLIPRP2
   Evidence: PMID 11812220, 15224187

7. 1-acylglycerol acylhydrolase, EC 3.1.1.23
   1-acylglycerol-LD-PI pool + H2O -> glycerol + H+ + fatty acid pool  (cytosol)
   Genes: MGLL or ABHD12 or ABHD6
   Evidence: PMID 15272052, 8526865, 889853, 9341166

8. 1,2-diacyl-sn-glycerol acylhydrolase, EC 3.1.1.3
   1,2-diacylglycerol-LD-PC pool + H2O -> 1-acylglycerol-LD-PC pool + H+ + fatty acid pool  (cytosol)
   Genes: PNPLA4 or LIPE or PNPLA3 or LIPG or AADAC or DAGLA or DAGLB or LIPC or CEL or PNLIP or PNPLA2 or LIPF or PNLIPRP1 or PNLIPRP3 or PNLIPRP2
   Evidence: PMID 11812220, 15224187

9. 1-acylglycerol acylhydrolase, EC 3.1.1.23
   1-acylglycerol-LD-PC pool + H2O -> glycerol + H+ + fatty acid pool  (cytosol)
   Genes: MGLL or ABHD12 or ABHD6
   Evidence: PMID 15272052, 8526865, 889853, 9341166

10. 1,2-diacyl-sn-glycerol acylhydrolase, EC 3.1.1.3
   1,2-diacylglycerol-LD-PE pool + H2O -> 1-acylglycerol-LD-PE pool + H+ + fatty acid pool  (cytosol)
   Genes: PNPLA4 or LIPE or PNPLA3 or LIPG or AADAC or DAGLA or DAGLB or LIPC or CEL or PNLIP or PNPLA2 or LIPF or PNLIPRP1 or PNLIPRP3 or PNLIPRP2
   Evidence: PMID 11812220, 15224187

11. 1-acylglycerol acylhydrolase, EC 3.1.1.23
   1-acylglycerol-LD-PE pool + H2O -> glycerol + H+ + fatty acid pool  (cytosol)
   Genes: MGLL or ABHD12 or ABHD6
   Evidence: PMID 15272052, 8526865, 889853, 9341166

12. 1,2-diacyl-sn-glycerol acylhydrolase, EC 3.1.1.3
   1,2-diacylglycerol-LD-PS pool + H2O -> 1-acylglycerol-LD-PS pool + H+ + fatty acid pool  (cytosol)
   Genes: PNPLA4 or LIPE or PNPLA3 or LIPG or AADAC or DAGLA or DAGLB or LIPC or CEL or PNLIP or PNPLA2 or LIPF or PNLIPRP1 or PNLIPRP3 or PNLIPRP2
   Evidence: PMID 11812220, 15224187

13. 1-acylglycerol acylhydrolase, EC 3.1.1.23
   1-acylglycerol-LD-PS pool + H2O -> glycerol + H+ + fatty acid pool  (cytosol)
   Genes: MGLL or ABHD12 or ABHD6
   Evidence: PMID 15272052, 8526865, 889853, 9341166

14. 1,2-diacyl-sn-glycerol acylhydrolase, EC 3.1.1.3
   1,2-diacylglycerol-LD-SM pool + H2O -> 1-acylglycerol-LD-SM pool + H+ + fatty acid pool  (cytosol)
   Genes: PNPLA4 or LIPE or PNPLA3 or LIPG or AADAC or DAGLA or DAGLB or LIPC or CEL or PNLIP or PNPLA2 or LIPF or PNLIPRP1 or PNLIPRP3 or PNLIPRP2
   Evidence: PMID 11812220, 15224187

15. 1-acylglycerol acylhydrolase, EC 3.1.1.23
   1-acylglycerol-LD-SM pool + H2O -> glycerol + H+ + fatty acid pool  (cytosol)
   Genes: MGLL or ABHD12 or ABHD6
   Evidence: PMID 15272052, 8526865, 889853, 9341166

16. Acyl-CoA:glycerone-phosphate O-acyltransferase, EC 2.3.1.42
   DHAP + acyl-CoA pool -> acylglycerone-phosphate + CoA  (cytosol)
   Genes: GNPAT

17. ATP:1,2-diacylglycerol 3-phosphotransferase, EC 2.7.1.107
   1,2-diacylglycerol-LD-TAG pool + ATP -> ADP + H+ + phosphatidate-LD-TAG pool  (cytosol)
   Genes: DGKG or DGKA or DGKD or DGKH or DGKB or DGKQ or DGKZ or DGKE or DGKI or DGKK

18. acyl-CoA:1,2-diacyl-sn-glycerol O-acyltransferase, EC 2.3.1.20, 2.3.1.22
   1,2-diacylglycerol-LD-TAG pool + acyl-CoA pool -> CoA + TAG-LD pool  (cytosol)
   Genes: DGAT2 or MOGAT3 or MOGAT1 or MOGAT2 or DGAT1
   Evidence: PMID 9789033

19. triacylglycerol acylhydrolase, EC 3.1.1.3
   H2O + TAG-LD pool -> 1,2-diacylglycerol-LD-TAG pool + H+ + fatty acid pool  (cytosol)
   Genes: PNPLA4 or LIPE or PNPLA3 or LIPG or AADAC or DAGLA or DAGLB or LIPC or CEL or PNLIP or PNPLA2 or LIPF or PNLIPRP1 or PNLIPRP3 or PNLIPRP2
   Evidence: PMID 11812220, 15224187

20. 1,2-diacyl-sn-glycerol acylhydrolase, EC 3.1.1.3
   1,2-diacylglycerol-LD-TAG pool + H2O -> 1-acylglycerol-LD-TG1 pool + H+ + fatty acid pool  (cytosol)
   Genes: PNPLA4 or LIPE or PNPLA3 or LIPG or AADAC or DAGLA or DAGLB or LIPC or CEL or PNLIP or PNPLA2 or LIPF or PNLIPRP1 or PNLIPRP3 or PNLIPRP2
   Evidence: PMID 11812220, 15224187

21. 1-acylglycerol acylhydrolase, EC 3.1.1.23
   1-acylglycerol-LD-TG1 pool + H2O -> glycerol + H+ + fatty acid pool  (cytosol)
   Genes: MGLL or ABHD12 or ABHD6
   Evidence: PMID 15272052, 8526865, 889853, 9341166